Methane metabolism in Lactiplantibacillus plantarum
Subsystem of Lactobacillus plantarum strain CIF17AN2 (Tjmoutinho/Lactobacillus), a genome-scale metabolic model of Lactiplantibacillus plantarum. It holds 3 reactions and 5 genes.
The model file names no subsystems; reactions are grouped by the subsystem or pathway that their identifiers have in BiGG, VMH, KEGG or MetaCyc, so a group may be only a fragment of its pathway.

1. ATP:D-fructose-6-phosphate 1-phosphotransferase (rxn00545_c), EC 2.7.1.11
   ATP + D-fructose-6-phosphate <=> ADP + H+ + D-fructose-1,6-bisphosphate  (cytosol)
   Genes: 1590_._344_._peg_._645 or (1590_._344_._peg_._2106 or 1590_._344_._peg_._2381)

2. D-Fructose-1,6-bisphosphate 1-phosphohydrolase (rxn00549_c), EC 3.1.3.11
   H2O + D-fructose-1,6-bisphosphate => Phosphate + D-fructose-6-phosphate  (cytosol)
   Genes: 1590_._344_._peg_._2685

3. D-fructose-1,6-bisphosphate D-glyceraldehyde-3-phosphate-lyase (glycerone-phosphate-forming) (rxn00786_c), EC 4.1.2.13
   D-fructose-1,6-bisphosphate <=> Glycerone-phosphate + Glyceraldehyde3-phosphate  (cytosol)
   Genes: 1590_._344_._peg_._481

Genes: 1590_._344_._peg_._645, 1590_._344_._peg_._2106, 1590_._344_._peg_._2381, 1590_._344_._peg_._2685, 1590_._344_._peg_._481